A KEGG organism pathway
Organism: Tenacibaculum todarodis (Prokaryotes > Bacteria > Bacteroidota > Tenacibaculum)
Genes are placed on KEGG's reference pathway by orthology. The organism may not use every step.
Only part of this genome's gene assignments is listed here. (part 6 of 6)

Further reactions
  UDP-N-acetylmuramoyl-L-alanyl-gamma-D-glutamyl-meso-2,6-diaminopimelate <=> UDP-N-acetylmuramoyl-L-alanyl-D-glutamyl-6-carboxy-L-lysyl-D-alanyl-D-alanine. ATP + UDP-N-acetylmuramoyl-L-alanyl-gamma-D-glutamyl-meso-2,6-diaminopimelate + D-Alanyl-D-alanine <=> ADP + Orthophosphate + UDP-N-acetylmuramoyl-L-alanyl-D-glutamyl-6-carboxy-L-lysyl-D-alanyl-D-alanine (R04617, EC 6.3.2.10). Catalysed by UDP-N-acetylmuramoyl-tripeptide--D-alanyl-D-alanine ligase: LPB136_06480.
  UDP-N-acetylmuramoyl-L-alanyl-D-glutamyl-6-carboxy-L-lysyl-D-alanyl-D-alanine <=> Undecaprenyl-diphospho-N-acetylmuramoyl-L-alanyl-D-glutamyl-meso-2,6-diaminopimeloyl-D-alanyl-D-alanine. UDP-N-acetylmuramoyl-L-alanyl-D-glutamyl-6-carboxy-L-lysyl-D-alanyl-D-alanine + di-trans,poly-cis-Undecaprenyl phosphate <=> UMP + Undecaprenyl-diphospho-N-acetylmuramoyl-L-alanyl-D-glutamyl-meso-2,6-diaminopimeloyl-D-alanyl-D-alanine (R05630, EC 2.7.8.13). Catalysed by phospho-N-acetylmuramoyl-pentapeptide-transferase: LPB136_07755.
  Undecaprenyl-diphospho-N-acetylmuramoyl-L-alanyl-D-glutamyl-meso-2,6-diaminopimeloyl-D-alanyl-D-alanine <=> Undecaprenyl-diphospho-N-acetylmuramoyl-(N-acetylglucosamine)-L-alanyl-D-glutamyl-meso-2,6-diaminopimeloyl-D-alanyl-D-alanine. Undecaprenyl-diphospho-N-acetylmuramoyl-L-alanyl-D-glutamyl-meso-2,6-diaminopimeloyl-D-alanyl-D-alanine + UDP-N-acetyl-alpha-D-glucosamine <=> Undecaprenyl-diphospho-N-acetylmuramoyl-(N-acetylglucosamine)-L-alanyl-D-glutamyl-meso-2,6-diaminopimeloyl-D-alanyl-D-alanine + UDP (R05032, EC 2.4.1.227). Catalysed by UDP-N-acetylglucosamine--N-acetylmuramyl-(pentapeptide) pyrophosphoryl-undecaprenol N-acetylglucosamine transferase: LPB136_07740.
  D-Glucuronolactone <=> D-Glucarate. D-Glucuronolactone + NAD+ + 2 H2O <=> D-Glucarate + NADH + H+ (R02957, EC 1.2.1.3). Catalysed by aldehyde dehydrogenase (NAD+): LPB136_07800.
  Indole-3-acetaldehyde <=> Indole-3-acetate. Indole-3-acetaldehyde + NAD+ + H2O <=> Indole-3-acetate + NADH + H+ (R02678, EC 1.2.1.3). Catalysed by aldehyde dehydrogenase (NAD+): LPB136_07800.
  (Indol-3-yl)acetamide <=> Indole-3-acetate. (Indol-3-yl)acetamide + H2O <=> Indole-3-acetate + Ammonia (R03096, EC 3.5.1.4). Catalysed by amidase: LPB136_02335.
  3-Indoleacetonitrile <=> Indole-3-acetate. 3-Indoleacetonitrile + 2 H2O <=> Indole-3-acetate + Ammonia (R03093, EC 3.5.5.1). Catalysed by nitrilase: LPB136_08275.
  L-Formylkynurenine <=> Formylanthranilate. L-Formylkynurenine + H2O <=> Formylanthranilate + L-Alanine (R03936, EC 3.7.1.3). Catalysed by kynureninase: LPB136_00540.
  Formylanthranilate <=> Anthranilate. Formylanthranilate + H2O <=> Formate + Anthranilate (R00988, EC 3.5.1.9). Catalysed by arylformamidase: LPB136_08100.
  Anthranilate <=> L-Kynurenine. L-Kynurenine + H2O <=> Anthranilate + L-Alanine (R00987, EC 3.7.1.3). Catalysed by kynureninase: LPB136_00540.
  3-Hydroxyanthranilate <=> Cinnavalininate. 2 3-Hydroxyanthranilate + 4 Oxygen <=> Cinnavalininate + 2 Superoxide + 2 Hydrogen peroxide + 2 H+ (R02670, EC 1.11.1.21). Catalysed by catalase-peroxidase: LPB136_00810.
  Nicotinate D-ribonucleotide <=> Nicotinate D-ribonucleoside. Nicotinate D-ribonucleotide + H2O <=> Nicotinate D-ribonucleoside + Orthophosphate (R03346, EC 3.1.3.5). Catalysed by 5'/3'-nucleotidase: LPB136_08220.
  Nicotinate D-ribonucleoside <=> Nicotinate. Nicotinate D-ribonucleoside + Orthophosphate <=> Nicotinate + alpha-D-Ribose 1-phosphate + H+ (R02295, EC 2.4.2.1). Catalysed by purine-nucleoside phosphorylase: LPB136_07875.
  NAD+ <=> NADP+. ATP + NAD+ <=> ADP + NADP+ (R00104, EC 2.7.1.23). Catalysed by NAD+ kinase: LPB136_08830.
  NAD+ <=> Nicotinamide. NAD+ + Histone N6-acetyl-L-lysine + H2O <=> Nicotinamide + Histone-L-lysine + O-Acetyl-ADP-ribose + H+ (R10633, EC 2.3.1.286). Catalysed by NAD-dependent protein deacetylase/lipoamidase: LPB136_03235.
  NAD+ <=> Nicotinamide. NAD+ + Protein N6-acetyl-L-lysine + H2O <=> Nicotinamide + Protein lysine + O-Acetyl-ADP-ribose + H+ (R10634, EC 2.3.1.286). Catalysed by NAD-dependent protein deacetylase/lipoamidase: LPB136_03235.
  dGDP <=> dGTP. dGTP + Pyruvate <=> dGDP + Phosphoenolpyruvate (R01858, EC 2.7.1.40). Catalysed by pyruvate kinase: LPB136_12145.
  dGDP <=> dGMP. ATP + dGMP <=> ADP + dGDP (R02090, EC 2.7.4.8). Catalysed by guanylate kinase: LPB136_10080.
  dCDP <=> dCMP. ATP + dCMP <=> ADP + dCDP (R01665, EC 2.7.4.25). Catalysed by CMP/dCMP kinase: LPB136_02810.
  4-Methyl-2-oxopentanoate <=> L-Leucine. L-Leucine + H2O + NAD+ <=> 4-Methyl-2-oxopentanoate + Ammonia + NADH + H+ (R01088, EC 1.4.1.9). Catalysed by leucine dehydrogenase: LPB136_02450.
  Links Enzyme N6-(lipoyl)lysine + 4-Methyl-2-oxopentanoate and [Dihydrolipoyllysine-residue (2-methylpropanoyl)transferase] S-(3-methylbutanoyl)dihydrolipoyllysine. 4-Methyl-2-oxopentanoate + Enzyme N6-(lipoyl)lysine <=> [Dihydrolipoyllysine-residue (2-methylpropanoyl)transferase] S-(3-methylbutanoyl)dihydrolipoyllysine + CO2 (R01702, EC 1.2.4.4). Catalysed by 2-oxoisovalerate dehydrogenase E1 component: LPB136_03445.
  (Alginate)n <=> Oligouronide with 4-deoxy-alpha-L-erythro-hex-4-enopyranuronosyl group (R03706, EC 4.2.2.3). Catalysed by poly(beta-D-mannuronate) lyase: LPB136_06565.
  L-Alanine <=> Pyruvate. L-Alanine + NAD+ + H2O <=> Pyruvate + Ammonia + NADH + H+ (R00396, EC 1.4.1.1). Catalysed by alanine dehydrogenase: LPB136_03280.
  L-Alanine <=> D-Alanine (R00401, EC 5.1.1.1). Catalysed by alanine racemase: LPB136_10110.
  4-Guanidinobutanamide <=> 4-Guanidinobutanoate. 4-Guanidinobutanamide + H2O <=> 4-Guanidinobutanoate + Ammonia (R03180, EC 3.5.1.4). Catalysed by amidase: LPB136_02335.
  Indole <=> L-Tryptophan. L-Serine + Indole <=> L-Tryptophan + H2O (R00674, EC 4.2.1.20). Catalysed by tryptophan synthase alpha chain: LPB136_07050; tryptophan synthase beta chain: LPB136_07055.
  Pyridoxal phosphate <=> Pyridoxamine phosphate. Pyridoxamine phosphate + H2O + Oxygen <=> Pyridoxal phosphate + Ammonia + Hydrogen peroxide (R00277, EC 1.4.3.5). Catalysed by pyridoxamine 5'-phosphate oxidase: LPB136_06370.
  Thymidine <=> dTMP. ATP + Thymidine <=> ADP + dTMP (R01567, EC 2.7.1.21). Catalysed by thymidine kinase: LPB136_10115.
  Thymidine <=> dTMP. dTMP + H2O <=> Thymidine + Orthophosphate (R01569, EC 3.1.3.5). Catalysed by 5'/3'-nucleotidase: LPB136_08220.
  3-Hydroxypimeloyl-CoA <=> 3-Oxopimeloyl-CoA. 3-Hydroxypimeloyl-CoA + NAD+ <=> 3-Oxopimeloyl-CoA + NADH + H+ (R05305, EC 1.1.1.35). Catalysed by 3-hydroxyacyl-CoA dehydrogenase: LPB136_00775.
  3-Oxopimeloyl-CoA <=> Glutaryl-CoA. 3-Oxopimeloyl-CoA + CoA <=> Glutaryl-CoA + Acetyl-CoA (R05586, EC 2.3.1.16). Catalysed by acetyl-CoA acyltransferase: LPB136_00770.
  Biotin <=> Biotinyl-5'-AMP. ATP + Biotin <=> Diphosphate + Biotinyl-5'-AMP (R01074, EC 6.3.4.15). Catalysed by BirA family transcriptional regulator, biotin operon repressor / biotin---[acetyl-CoA-carboxylase] ligase: LPB136_00630.
  Biotinyl-5'-AMP <=> Holo-[carboxylase]. Biotinyl-5'-AMP + Apo-[carboxylase] <=> AMP + Holo-[carboxylase] (R05145, EC 6.3.4.15). Catalysed by BirA family transcriptional regulator, biotin operon repressor / biotin---[acetyl-CoA-carboxylase] ligase: LPB136_00630.
  HCO3- <=> CO2. HCO3- + H+ <=> CO2 + H2O (R10092, EC 4.2.1.1). Catalysed by carbonic anhydrase: LPB136_12305.
  Tetrahydrobiopterin <=> 4a-Hydroxytetrahydrobiopterin. L-Phenylalanine + Tetrahydrobiopterin + Oxygen <=> L-Tyrosine + 4a-Hydroxytetrahydrobiopterin (R07211, EC 1.14.16.1). Catalysed by phenylalanine-4-hydroxylase: LPB136_09190.
  Tetrahydrobiopterin <=> 7,8-Dihydrobiopterin. Tetrahydrobiopterin + NADP+ <=> 7,8-Dihydrobiopterin + NADPH + H+ (R11765, EC 1.5.1.3). Catalysed by dihydrofolate reductase: LPB136_13190.
  O-Acetyl-L-serine <=> S-Sulfo-L-cysteine. O-Acetyl-L-serine + Thiosulfate <=> S-Sulfo-L-cysteine + Acetate (R03132, EC 2.5.1.144). Catalysed by S-sulfo-L-cysteine synthase (O-acetyl-L-serine-dependent): LPB136_13145.
  Molybdoenzyme molybdenum cofactor <=> Guanylyl molybdenum cofactor. Molybdoenzyme molybdenum cofactor + GTP <=> Guanylyl molybdenum cofactor + Diphosphate (R11581, EC 2.7.7.77). Catalysed by molybdenum cofactor guanylyltransferase: LPB136_09445.
  Molybdoenzyme molybdenum cofactor <=> Cytidylyl molybdenum cofactor. Molybdoenzyme molybdenum cofactor + CTP <=> Cytidylyl molybdenum cofactor + Diphosphate (R11582, EC 2.7.7.76). Catalysed by molybdenum cofactor cytidylyltransferase: LPB136_08985.
  Propanoate <=> Propanoyl-CoA. ATP + Propanoate + CoA <=> AMP + Diphosphate + Propanoyl-CoA (R00925, EC 6.2.1.1). Catalysed by acetyl-CoA synthetase: LPB136_08870.
  D-Tagatose 6-phosphate <=> D-Tagatose 1,6-bisphosphate. D-Tagatose 6-phosphate + ATP <=> D-Tagatose 1,6-bisphosphate + ADP (R03236, EC 2.7.1.11). Catalysed by 6-phosphofructokinase 1: LPB136_06010.
  D-Tagatose 6-phosphate <=> D-Tagatose 1,6-bisphosphate. CTP + D-Tagatose 6-phosphate <=> CDP + D-Tagatose 1,6-bisphosphate (R03237, EC 2.7.1.11). Catalysed by 6-phosphofructokinase 1: LPB136_06010.
  D-Tagatose 6-phosphate <=> D-Tagatose 1,6-bisphosphate. UTP + D-Tagatose 6-phosphate <=> UDP + D-Tagatose 1,6-bisphosphate (R03238, EC 2.7.1.11). Catalysed by 6-phosphofructokinase 1: LPB136_06010.
  D-Tagatose 6-phosphate <=> D-Tagatose 1,6-bisphosphate. ITP + D-Tagatose 6-phosphate <=> IDP + D-Tagatose 1,6-bisphosphate (R03239, EC 2.7.1.11). Catalysed by 6-phosphofructokinase 1: LPB136_06010.
  4-Aminobutyraldehyde <=> 4-Aminobutanoate. 4-Aminobutyraldehyde + NADP+ + H2O <=> 4-Aminobutanoate + NADPH + H+ (R01986, EC 1.2.1.3). Catalysed by aldehyde dehydrogenase (NAD+): LPB136_07800.
  4-Aminobutyraldehyde <=> 4-Aminobutanoate. 4-Aminobutyraldehyde + NAD+ + H2O <=> 4-Aminobutanoate + NADH + H+ (R02549, EC 1.2.1.3). Catalysed by aldehyde dehydrogenase (NAD+): LPB136_07800.
  Putrescine <=> N-Acetylputrescine. Acetyl-CoA + Putrescine <=> CoA + N-Acetylputrescine (R01154, EC 2.3.1.57). Catalysed by diamine N-acetyltransferase: LPB136_01475.
  N1-(3-Aminopropyl)agmatine <=> Spermidine. N1-(3-Aminopropyl)agmatine + H2O <=> Spermidine + Urea (R10347, EC 3.5.3.24). Catalysed by N1-aminopropylagmatine ureohydrolase: LPB136_04040.
  5-Hydroxy-N-formylkynurenine <=> 5-Hydroxykynurenine. 5-Hydroxy-N-formylkynurenine + H2O <=> 5-Hydroxykynurenine + Formate (R04911, EC 3.5.1.9). Catalysed by arylformamidase: LPB136_08100.
  L-Glutamate 5-semialdehyde <=> L-Glutamate. L-Glutamate 5-semialdehyde + NAD+ + H2O <=> L-Glutamate + NADH + H+ (R00245, EC 1.2.1.88). Catalysed by 1-pyrroline-5-carboxylate dehydrogenase: LPB136_09690.
  3'-Phosphoadenylyl sulfate <=> Adenylyl sulfate. 3'-Phosphoadenylyl sulfate + H2O <=> Adenylyl sulfate + Orthophosphate (R00508, EC 3.1.3.7). Catalysed by bifunctional oligoribonuclease and PAP phosphatase NrnA: LPB136_02710.
  sn-Glycerol 3-phosphate <=> Glycerone phosphate. sn-Glycerol 3-phosphate + NAD+ <=> Glycerone phosphate + NADH + H+ (R00842, EC 1.1.1.94). Catalysed by glycerol-3-phosphate dehydrogenase (NAD(P)+): LPB136_12215.
  sn-Glycerol 3-phosphate <=> Glycerone phosphate. sn-Glycerol 3-phosphate + NADP+ <=> Glycerone phosphate + NADPH + H+ (R00844, EC 1.1.1.94). Catalysed by glycerol-3-phosphate dehydrogenase (NAD(P)+): LPB136_12215.
  sn-Glycerol 3-phosphate <=> Glycerol. ATP + Glycerol <=> ADP + sn-Glycerol 3-phosphate (R00847, EC 2.7.1.30). Catalysed by glycerol kinase: LPB136_11065.
  sn-Glycerol 3-phosphate <=> Glycerone phosphate. sn-Glycerol 3-phosphate + FAD <=> Glycerone phosphate + FADH2 (R00848, EC 1.1.5.3). Catalysed by glycerol-3-phosphate dehydrogenase: LPB136_10675.
  1,2-Diacyl-sn-glycerol <=> Phosphatidate. ATP + 1,2-Diacyl-sn-glycerol <=> ADP + Phosphatidate (R02240, EC 2.7.1.107). Catalysed by diacylglycerol kinase (ATP): LPB136_05030.
  N-Acetyl-D-glucosamine 6-phosphate <=> N-Acetylmuramic acid 6-phosphate. (R)-Lactate + N-Acetyl-D-glucosamine 6-phosphate <=> N-Acetylmuramic acid 6-phosphate + H2O (R08555, EC 4.2.1.126). Catalysed by N-acetylmuramic acid 6-phosphate etherase: LPB136_05735.
  1-Aminocyclopropane-1-carboxylate <=> 2-Oxobutanoate. 1-Aminocyclopropane-1-carboxylate + H2O <=> 2-Oxobutanoate + Ammonia (R00997, EC 3.5.99.7). Catalysed by 1-aminocyclopropane-1-carboxylate deaminase: LPB136_07440.
  D-Glucose 6-phosphate <=> D-Fructose 6-phosphate (R00771, EC 5.3.1.9). Catalysed by glucose-6-phosphate isomerase: LPB136_09980.
  Glutathione <=> Cys-Gly. Glutathione + H2O <=> Cys-Gly + L-Glutamate (R00494, EC 3.4.19.13). Catalysed by gamma-glutamyltranspeptidase / glutathione hydrolase: LPB136_05700.
  Cys-Gly <=> Glycine + L-Cysteine. Cys-Gly + H2O <=> L-Cysteine + Glycine (R00899, EC 3.4.11.2). Catalysed by aminopeptidase N: LPB136_03415, LPB136_13175.
  Glutathione <=> (5-L-Glutamyl)-L-amino acid. Glutathione + L-Amino acid <=> Cys-Gly + (5-L-Glutamyl)-L-amino acid (R01262, EC 2.3.2.2). Catalysed by gamma-glutamyltranspeptidase / glutathione hydrolase: LPB136_05700.
  R-S-Glutathione <=> R-S-Cysteinylglycine. R-S-Glutathione + H2O <=> R-S-Cysteinylglycine + L-Glutamate (R03916, EC 2.3.2.2). Catalysed by gamma-glutamyltranspeptidase / glutathione hydrolase: LPB136_05700.
  R-S-Cysteinylglycine <=> S-Substituted L-cysteine. R-S-Cysteinylglycine + H2O <=> S-Substituted L-cysteine + Glycine (R04951, EC 3.4.11.2). Catalysed by aminopeptidase N: LPB136_03415, LPB136_13175.
  Glutathione disulfide <=> Glutathione. Hydrogen peroxide + 2 Glutathione <=> Glutathione disulfide + 2 H2O (R00274, EC 1.11.1.9). Catalysed by glutathione peroxidase: LPB136_00735.
  L-Asparagine <=> L-Aspartate. L-Asparagine + H2O <=> L-Aspartate + Ammonia (R00485, EC 3.5.1.1). Catalysed by L-asparaginase: LPB136_12585; L-asparaginase / beta-aspartyl-peptidase: LPB136_10650.
  Nitrile <=> Ammonia. Nitrile + 2 H2O <=> Carboxylate + Ammonia (R00540, EC 3.5.5.1). Catalysed by nitrilase: LPB136_08275.
  ITP <=> IMP. ITP + H2O <=> IMP + Diphosphate (R00720, EC 3.6.1.66). Catalysed by XTP/dITP diphosphohydrolase: LPB136_02540.
  ITP <=> IDP. ATP + IDP <=> ADP + ITP (R00722, EC 2.7.4.6). Catalysed by nucleoside-diphosphate kinase: LPB136_02705.
  Dolichyl phosphate D-mannose <=> GDP-mannose + Dolichyl phosphate. GDP-mannose + Dolichyl phosphate <=> GDP + Dolichyl phosphate D-mannose (R01009, EC 2.4.1.83). Catalysed by dolichol-phosphate mannosyltransferase: LPB136_10260.
  O-Acetyl-L-homoserine <=> L-Homocysteine. O-Acetyl-L-homoserine + Hydrogen sulfide <=> L-Homocysteine + Acetate (R01287, EC 2.5.1.49). Catalysed by O-acetylhomoserine (thiol)-lyase: LPB136_13075.
  2-Oxosuccinamate <=> Oxaloacetate. 2-Oxosuccinamate + H2O <=> Oxaloacetate + Ammonia (R00348, EC 3.5.1.3). Catalysed by omega-amidase: LPB136_09950.
  Cob(I)alamin <=> Cobamide coenzyme. ATP + Cob(I)alamin <=> Triphosphate + Cobamide coenzyme (R01492, EC 2.5.1.17). Catalysed by cob(I)alamin adenosyltransferase: LPB136_01425.
  Deoxycytidine <=> dCMP. dCMP + H2O <=> Deoxycytidine + Orthophosphate (R01664, EC 3.1.3.5). Catalysed by 5'/3'-nucleotidase: LPB136_08220.
  Deoxycytidine <=> dCMP. ATP + Deoxycytidine <=> ADP + dCMP (R01666, EC 2.7.1.74). Catalysed by deoxyadenosine/deoxycytidine kinase: LPB136_13035.
  Pyridoxal <=> Pyridoxamine. Pyridoxamine + H2O + Oxygen <=> Pyridoxal + Ammonia + Hydrogen peroxide (R01710, EC 1.4.3.5). Catalysed by pyridoxamine 5'-phosphate oxidase: LPB136_06370.
  Pyridoxal <=> Pyridoxine. Pyridoxine + Oxygen <=> Pyridoxal + Hydrogen peroxide (R01711, EC 1.4.3.5). Catalysed by pyridoxamine 5'-phosphate oxidase: LPB136_06370.
  (R)-S-Lactoylglutathione <=> (R)-Lactate. (R)-S-Lactoylglutathione + H2O <=> Glutathione + (R)-Lactate (R01736, EC 3.1.2.6). Catalysed by hydroxyacylglutathione hydrolase: LPB136_12795.
  O-Acetyl-L-homoserine <=> L-Homocysteine. O-Acetyl-L-homoserine + Thiosulfate + Thioredoxin + H+ <=> L-Homocysteine + Sulfite + Thioredoxin disulfide + Acetate (R02026). Catalysed by O-acetylhomoserine (thiol)-lyase: LPB136_13075.
  Imidazole-4-acetaldehyde <=> Imidazole-4-acetate. Imidazole-4-acetaldehyde + NAD+ + H2O <=> Imidazole-4-acetate + NADH + H+ (R04065, EC 1.2.1.3). Catalysed by aldehyde dehydrogenase (NAD+): LPB136_07800.
  Nicotinamide-beta-riboside <=> Nicotinamide. Nicotinamide-beta-riboside + Orthophosphate <=> Nicotinamide + alpha-D-Ribose 1-phosphate (R02294, EC 2.4.2.1). Catalysed by purine-nucleoside phosphorylase: LPB136_07875.
  Nicotinamide-beta-riboside <=> Nicotinamide D-ribonucleotide. Nicotinamide D-ribonucleotide + H2O <=> Nicotinamide-beta-riboside + Orthophosphate (R02323, EC 3.1.3.5). Catalysed by 5'/3'-nucleotidase: LPB136_08220.
  Nicotinamide D-ribonucleotide <=> NAD+. ATP + Nicotinamide D-ribonucleotide <=> Diphosphate + NAD+ (R00137, EC 2.7.7.18). Catalysed by nicotinate-nucleotide adenylyltransferase: LPB136_10085.
  Deoxycytidine <=> Deoxyuridine. Deoxycytidine + H2O <=> Deoxyuridine + Ammonia (R02485, EC 3.5.4.5). Catalysed by cytidine deaminase: LPB136_06500.
  Deoxyuridine <=> dUMP. ATP + Deoxyuridine <=> ADP + dUMP (R02099, EC 2.7.1.21). Catalysed by thymidine kinase: LPB136_10115.
  Deoxyuridine <=> dUMP. dUMP + H2O <=> Deoxyuridine + Orthophosphate (R02102, EC 3.1.3.5). Catalysed by 5'/3'-nucleotidase: LPB136_08220.
  Deoxyuridine <=> Uracil. Deoxyuridine + Orthophosphate <=> Uracil + 2-Deoxy-D-ribose 1-phosphate (R02484, EC 2.4.2.3, 2.4.2.1). Catalysed by uridine phosphorylase: LPB136_04980; purine-nucleoside phosphorylase: LPB136_07875.
  beta-D-Fructose 6-phosphate <=> alpha-D-Glucose 6-phosphate. alpha-D-Glucose 6-phosphate <=> beta-D-Fructose 6-phosphate (R02740, EC 5.3.1.9). Catalysed by glucose-6-phosphate isomerase: LPB136_09980.
  2-Deoxy-D-ribose 5-phosphate <=> D-Glyceraldehyde 3-phosphate. 2-Deoxy-D-ribose 5-phosphate <=> D-Glyceraldehyde 3-phosphate + Acetaldehyde (R01066, EC 4.1.2.4). Catalysed by deoxyribose-phosphate aldolase: LPB136_09370.
  3-Oxoacyl-[acyl-carrier protein] <=> (3R)-3-Hydroxyacyl-[acyl-carrier protein]. (3R)-3-Hydroxyacyl-[acyl-carrier protein] + NADP+ <=> 3-Oxoacyl-[acyl-carrier protein] + NADPH + H+ (R02767, EC 1.1.1.100). Catalysed by 3-oxoacyl-[acyl-carrier protein] reductase: LPB136_00580, LPB136_03145, LPB136_03335, LPB136_09080.
  (3R)-3-Hydroxyacyl-[acyl-carrier protein] <=> trans-2,3-Dehydroacyl-[acyl-carrier protein]. (3R)-3-Hydroxyacyl-[acyl-carrier protein] <=> trans-2,3-Dehydroacyl-[acyl-carrier protein] + H2O (R10208, EC 4.2.1.59). Catalysed by UDP-3-O-[3-hydroxymyristoyl] N-acetylglucosamine deacetylase / 3-hydroxyacyl-[acyl-carrier-protein] dehydratase: LPB136_03305.
  UDP-N-acetylmuramoyl-L-alanine <=> UDP-N-acetylmuramoyl-L-alanyl-D-glutamate. ATP + UDP-N-acetylmuramoyl-L-alanine + D-Glutamate <=> ADP + Orthophosphate + UDP-N-acetylmuramoyl-L-alanyl-D-glutamate (R02783, EC 6.3.2.9). Catalysed by UDP-N-acetylmuramoylalanine--D-glutamate ligase: LPB136_07750.
  UDP-N-acetylmuramoyl-L-alanyl-gamma-D-glutamyl-L-lysine <=> UDPMurNAc(oyl-L-Ala-D-gamma-Glu-L-Lys-D-Ala-D-Ala). ATP + UDP-N-acetylmuramoyl-L-alanyl-gamma-D-glutamyl-L-lysine + D-Alanyl-D-alanine <=> ADP + Orthophosphate + UDPMurNAc(oyl-L-Ala-D-gamma-Glu-L-Lys-D-Ala-D-Ala) (R04573, EC 6.3.2.10). Catalysed by UDP-N-acetylmuramoyl-tripeptide--D-alanyl-D-alanine ligase: LPB136_06480.
  UDPMurNAc(oyl-L-Ala-D-gamma-Glu-L-Lys-D-Ala-D-Ala) <=> MurAc(oyl-L-Ala-D-gamma-Glu-L-Lys-D-Ala-D-Ala)-diphospho-undecaprenol. UDPMurNAc(oyl-L-Ala-D-gamma-Glu-L-Lys-D-Ala-D-Ala) + di-trans,poly-cis-Undecaprenyl phosphate <=> UMP + MurAc(oyl-L-Ala-D-gamma-Glu-L-Lys-D-Ala-D-Ala)-diphospho-undecaprenol (R05629, EC 2.7.8.13). Catalysed by phospho-N-acetylmuramoyl-pentapeptide-transferase: LPB136_07755.
  MurAc(oyl-L-Ala-D-gamma-Glu-L-Lys-D-Ala-D-Ala)-diphospho-undecaprenol <=> Undecaprenyl-diphospho-N-acetylmuramoyl-(N-acetylglucosamine)-L-alanyl-gamma-D-glutamyl-L-lysyl-D-alanyl-D-alanine. MurAc(oyl-L-Ala-D-gamma-Glu-L-Lys-D-Ala-D-Ala)-diphospho-undecaprenol + UDP-N-acetyl-alpha-D-glucosamine <=> Undecaprenyl-diphospho-N-acetylmuramoyl-(N-acetylglucosamine)-L-alanyl-gamma-D-glutamyl-L-lysyl-D-alanyl-D-alanine + UDP (R05662, EC 2.4.1.227). Catalysed by UDP-N-acetylglucosamine--N-acetylmuramyl-(pentapeptide) pyrophosphoryl-undecaprenol N-acetylglucosamine transferase: LPB136_07740.
  XTP <=> Xanthosine 5'-phosphate. XTP + H2O <=> Xanthosine 5'-phosphate + Diphosphate (R02720, EC 3.6.1.66). Catalysed by XTP/dITP diphosphohydrolase: LPB136_02540.
  Pantetheine <=> Pantetheine 4'-phosphate. ATP + Pantetheine <=> ADP + Pantetheine 4'-phosphate (R02971, EC 2.7.1.33). Catalysed by type III pantothenate kinase: LPB136_07345.
  UDP-N-acetylmuramoyl-L-alanine <=> UDP-N-acetylmuramate. ATP + UDP-N-acetylmuramate + L-Alanine <=> ADP + Orthophosphate + UDP-N-acetylmuramoyl-L-alanine (R03193, EC 6.3.2.8). Catalysed by UDP-N-acetylmuramate--alanine ligase: LPB136_07735.
  4-Trimethylammoniobutanal <=> 4-Trimethylammoniobutanoate. 4-Trimethylammoniobutanal + NAD+ + H2O <=> 4-Trimethylammoniobutanoate + NADH + H+ (R03283, EC 1.2.1.3). Catalysed by aldehyde dehydrogenase (NAD+): LPB136_07800.
  3'-AMP <=> Adenosine. 3'-AMP + H2O <=> Adenosine + Orthophosphate (R01562, EC 3.1.3.6). Catalysed by 5'/3'-nucleotidase: LPB136_08220.
  3'-UMP <=> Uridine. 3'-UMP + H2O <=> Uridine + Orthophosphate (R01877, EC 3.1.3.6). Catalysed by 5'/3'-nucleotidase: LPB136_08220.
  Carbamate <=> Carbamoyl phosphate. ATP + Carbamate <=> ADP + Carbamoyl phosphate (R01395, EC 6.3.5.5). Catalysed by carbamoyl-phosphate synthase large subunit: LPB136_01690; carbamoyl-phosphate synthase small subunit: LPB136_00400.
  D-Allose 6-phosphate <=> D-Allulose 6-phosphate (R09030, EC 5.3.1.6). Catalysed by ribose 5-phosphate isomerase B: LPB136_10740.
  L-Selenocysteine <=> L-Alanine + Hydrogen selenide. L-Selenocysteine + Reduced acceptor <=> Hydrogen selenide + L-Alanine + Acceptor (R03599, EC 4.4.1.16). Catalysed by cysteine desulfurase / selenocysteine lyase: LPB136_09625.
  Glutaminyl-tRNA <=> L-Glutamine. ATP + L-Glutamine + tRNA(Gln) <=> AMP + Diphosphate + Glutaminyl-tRNA (R03652, EC 6.1.1.18). Catalysed by glutaminyl-tRNA synthetase: LPB136_11160.
  Glutaminyl-tRNA <=> L-Glutamyl-tRNA(Gln). Glutaminyl-tRNA + L-Glutamate + Orthophosphate + ADP <=> L-Glutamyl-tRNA(Gln) + L-Glutamine + ATP + H2O (R03905, EC 6.3.5.7). Catalysed by aspartyl-tRNA(Asn)/glutamyl-tRNA(Gln) amidotransferase subunit A: LPB136_07125.
  3'-CMP <=> Cytidine. 3'-CMP + H2O <=> Cytidine + Orthophosphate (R02370, EC 3.1.3.6). Catalysed by 5'/3'-nucleotidase: LPB136_08220.
  2-Methylbut-2-enoyl-CoA <=> (S)-2-Methylbutanoyl-CoA. (S)-2-Methylbutanoyl-CoA + Acceptor <=> 2-Methylbut-2-enoyl-CoA + Reduced acceptor (R03172, EC 1.3.8.7). Catalysed by acyl-CoA dehydrogenase: LPB136_09035.
  5-Hydroxyindoleacetaldehyde <=> 5-Hydroxyindoleacetate. 5-Hydroxyindoleacetaldehyde + NAD+ + H2O <=> 5-Hydroxyindoleacetate + H+ + NADH (R04903, EC 1.2.1.3). Catalysed by aldehyde dehydrogenase (NAD+): LPB136_07800.
  L-Selenocystathionine <=> Selenohomocysteine. L-Selenocystathionine + H2O <=> Selenohomocysteine + Ammonia + Pyruvate (R04941, EC 4.4.1.13). Catalysed by cysteine-S-conjugate beta-lyase: LPB136_05450, LPB136_10150.
  Selenohomocysteine <=> L-Selenomethionine. Selenohomocysteine + 5-Methyltetrahydropteroyltri-L-glutamate <=> L-Selenomethionine + Tetrahydropteroyltri-L-glutamate (R09365, EC 2.1.1.13). Catalysed by 5-methyltetrahydrofolate--homocysteine methyltransferase: LPB136_13150.
  L-Selenomethionine <=> Methaneselenol. L-Selenomethionine + H2O <=> Methaneselenol + Ammonia + 2-Oxobutanoate (R04770, EC 4.4.1.11). Catalysed by methionine-gamma-lyase: LPB136_08040.
  L-Selenomethionine <=> Selenomethionyl-tRNA(Met). ATP + L-Selenomethionine + tRNA(Met) <=> AMP + Diphosphate + Selenomethionyl-tRNA(Met) (R04773, EC 6.1.1.10). Catalysed by methionyl-tRNA synthetase: LPB136_12240.
  Guanosine 3'-phosphate <=> Guanosine. Guanosine 3'-phosphate + H2O <=> Guanosine + Orthophosphate (R02148, EC 3.1.3.6). Catalysed by 5'/3'-nucleotidase: LPB136_08220.
  trans-3-Chloroacrylic acid <=> trans-3-Chloroallyl aldehyde. trans-3-Chloroallyl aldehyde + H2O <=> trans-3-Chloroacrylic acid + 2 H+ (R05237, EC 1.2.1.3). Catalysed by aldehyde dehydrogenase (NAD+): LPB136_07800.
  cis-3-Chloroacrylic acid <=> cis-3-Chloroallyl aldehyde. cis-3-Chloroallyl aldehyde + H2O <=> cis-3-Chloroacrylic acid + 2 H+ (R05238, EC 1.2.1.3). Catalysed by aldehyde dehydrogenase (NAD+): LPB136_07800.
  Chloroacetic acid <=> Chloroacetaldehyde. Chloroacetaldehyde + NAD+ + H2O <=> Chloroacetic acid + NADH + H+ (R05286, EC 1.2.1.3). Catalysed by aldehyde dehydrogenase (NAD+): LPB136_07800.
  L-Allothreonine <=> Glycine. L-Allothreonine <=> Glycine + Acetaldehyde (R06171, EC 4.1.2.48). Catalysed by threonine aldolase: LPB136_01580.
  (6Z,9Z,12Z)-Octadecatrienoic acid <=> Linoleate. Linoleate + 2 Reduced ferredoxin + Oxygen + 2 H+ <=> (6Z,9Z,12Z)-Octadecatrienoic acid + 2 Oxidized ferredoxin + 2 H2O (R07063, EC 1.14.19.46). Catalysed by sn-1 linoleoyl-lipid 6-desaturase: LPB136_09710.
  (S)-2-Aminobutanoate <=> 2-Oxobutanoate. (S)-2-Aminobutanoate + 2-Oxoglutarate <=> 2-Oxobutanoate + L-Glutamate (R10991, EC 2.6.1.42). Catalysed by branched-chain amino acid aminotransferase: LPB136_01910, LPB136_08145.
  gamma-L-Glutamyl-L-2-aminobutyrate <=> Ophthalmate. ATP + gamma-L-Glutamyl-L-2-aminobutyrate + Glycine <=> ADP + Orthophosphate + Ophthalmate (R10994, EC 6.3.2.3). Catalysed by glutathione synthase: LPB136_05540.
  H. pylori KDO2-lipid IVA <=> Stearoyl-KDO2-lipid IVA. Octadecanoyl-[acyl-carrier protein] + H. pylori KDO2-lipid IVA <=> Stearoyl-KDO2-lipid IVA + Acyl-carrier protein (R12193, EC 2.3.1.-). Catalysed by Kdo2-lipid IVA lauroyltransferase/acyltransferase: LPB136_01870.
  Acyl-[acyl-carrier protein] + Malonyl-[acyl-carrier protein] <=> 3-Oxoacyl-[acyl-carrier protein] + CO2 + Acyl-carrier protein (R02768, EC 2.3.1.179). Catalysed by 3-oxoacyl-[acyl-carrier-protein] synthase II: LPB136_12160.

Other genes on the map
  LPB136_11620: F0F1 ATP synthase subunit alpha [K02111; EC 7.1.2.2, 7.2.2.1]
  LPB136_10190: F0F1 ATP synthase subunit beta [K02112; EC 7.1.2.2, 7.2.2.1]
  LPB136_11615: ATP synthase F1 subunit delta [K02113]
  LPB136_11625: ATP synthase F1 subunit gamma [K02115]
  LPB136_12775: cytochrome c oxidase subunit I [K02274; EC 7.1.1.9]
  LPB136_12770: cytochrome C oxidase subunit II [K02275; EC 7.1.1.9]
  LPB136_09345: cytochrome oxidase subunit III [K02276; EC 7.1.1.9]
  LPB136_09350: cytochrome oxidase subunit III [K02276; EC 7.1.1.9]
  LPB136_09340: cytochrome C oxidase subunit IV [K02277; EC 7.1.1.9]
  LPB136_10970: hypothetical protein [K02847; EC 2.4.99.26]
  LPB136_07765: penicillin-binding protein [K03587; EC 3.4.16.4]
  LPB136_00660: FAD-dependent oxidoreductase [K03885; EC 1.6.5.9]
  LPB136_10490: penicillin-binding protein [K05366; EC 2.4.99.28, 3.4.16.4]
  LPB136_04235: penicillin-binding protein 1C [K05367; EC 2.4.99.28]
  LPB136_07595: penicillin-binding protein 2 [K05515; EC 3.4.16.4]
  LPB136_11250: D-alanyl-D-alanine carboxypeptidase [K07260; EC 3.4.17.14]
  LPB136_06925: cytochrome C oxidase Cbb3 [K15862; EC 7.1.1.9]

Name of this pathway: Metabolic pathways - Tenacibaculum todarodis
KEGG pathway ten01100

Modules complete in this genome
  Lysine biosynthesis, DAP aminotransferase pathway, aspartate => lysine (M00527)
  Valine/isoleucine biosynthesis, pyruvate => valine / 2-oxobutanoate => isoleucine (M00019)
  Tryptophan biosynthesis, chorismate => tryptophan (M00023)
  C10-C20 isoprenoid biosynthesis, bacteria (M00364)
  Histidine biosynthesis, PRPP => histidine (M00026)
  Methionine degradation (M00035)
  De novo purine biosynthesis, PRPP + glutamine => IMP (M00048)
  Adenine ribonucleotide biosynthesis, IMP => ADP,ATP (M00049)
  Guanine ribonucleotide biosynthesis, IMP => GDP,GTP (M00050)
  Pyrimidine ribonucleotide biosynthesis, UMP => UDP/UTP,CDP/CTP (M00052)
  Cytochrome c oxidase, cbb3-type (M00156)
  Deoxyribonucleotide biosynthesis, ADP/GDP/CDP/UDP => dATP/dGTP/dCTP/dUTP (M00053)
  beta-Oxidation, acyl-CoA synthesis (M00086)
  CMP-KDO biosynthesis, ribulose-5P => CMP-KDO (M00063)
  C1-unit interconversion, prokaryotes (M00140)
  Tryptophan metabolism, tryptophan => kynurenine => 2-aminomuconate (M00038)
  Histidine degradation, histidine => N-formiminoglutamate => glutamate (M00045)
  Citrate cycle, first carbon oxidation, oxaloacetate => 2-oxoglutarate (M00010)
  Citrate cycle, second carbon oxidation, 2-oxoglutarate => oxaloacetate (M00011)
  Glyoxylate cycle (M00012)
  Glycolysis, core module involving three-carbon compounds (M00002)
  Gluconeogenesis, oxaloacetate => fructose-6P (M00003)
  PRPP biosynthesis, ribose-5P => PRPP (M00005)
  Pentose phosphate pathway, non-oxidative phase, fructose-6P => ribose-5P (M00007)
  Threonine biosynthesis, aspartate => homoserine => threonine (M00018)
  Coenzyme A biosynthesis, pantothenate => CoA (M00120)
  Heme biosynthesis, plants and bacteria, glutamate => heme (M00121)
  Lycopene biosynthesis, geranylgeranyl-PP => lycopene (M00097)
  Cytochrome c oxidase, prokaryotes (M00155)
  Glycine cleavage system (M00621)
  Isoleucine biosynthesis, threonine => 2-oxobutanoate => isoleucine (M00570)
  F-type ATPase, prokaryotes and chloroplasts (M00157)
  Fatty acid biosynthesis, elongation (M00083)
  CAM (Crassulacean acid metabolism), dark (M00168)
  Pyruvate oxidation, pyruvate => acetyl-CoA (M00307)
  Phosphatidylethanolamine (PE) biosynthesis, PA => PS => PE (M00093)
  dTDP-L-Rha biosynthesis, Glc-1P => dTDP-L-Rha (M00793)
  Lipoic acid biosynthesis, plants and bacteria, octanoyl-ACP => dihydrolipoyl-E2/H (M00881)
  Proline degradation, proline => glutamate (M00970)
  Proline metabolism (M00972)
  Guanine ribonucleotide degradation, GMP => Urate (M00959)
  NAD biosynthesis, tryptophan => quinolinate => NAD (M00912)
  UDP-GalNAcA biosynthesis, UDP-GlcNAc => UDP-GalNAcA (M01036)
  UDP-ManNAc3NAcA biosynthesis, UDP-GlcNAc => UDP-ManNAc3NAcA (M01035)
  UDP-ManNAcA biosynthesis, UDP-GlcNAc => UDP-ManNAcA (M01014)
  GDP-Man biosynthesis, Fru-6P => GDP-Man (M01000)

Related pathways
  Glycolysis / Gluconeogenesis; Citrate cycle (TCA cycle); Pentose phosphate pathway; Pentose and glucuronate interconversions; Fructose and mannose metabolism; Galactose metabolism; Ascorbate and aldarate metabolism; Fatty acid biosynthesis; Fatty acid degradation; Ubiquinone and other terpenoid-quinone biosynthesis; Oxidative phosphorylation; Arginine biosynthesis; Purine metabolism; Pyrimidine metabolism; Alanine, aspartate and glutamate metabolism; Glycine, serine and threonine metabolism; Monobactam biosynthesis; Cysteine and methionine metabolism; Valine, leucine and isoleucine degradation; Valine, leucine and isoleucine biosynthesis; Lysine biosynthesis; Lysine degradation; Arginine and proline metabolism; Histidine metabolism; Tyrosine metabolism; Phenylalanine metabolism; Benzoate degradation; Tryptophan metabolism; Phenylalanine, tyrosine and tryptophan biosynthesis; Novobiocin biosynthesis; beta-Alanine metabolism; Taurine and hypotaurine metabolism; Selenocompound metabolism; Cyanoamino acid metabolism; D-Amino acid metabolism; Glutathione metabolism; Starch and sucrose metabolism; Amino sugar and nucleotide sugar metabolism; Streptomycin biosynthesis; Polyketide sugar unit biosynthesis; Acarbose and validamycin biosynthesis; Lipopolysaccharide biosynthesis; O-Antigen nucleotide sugar biosynthesis; Exopolysaccharide biosynthesis; Peptidoglycan biosynthesis; Teichoic acid biosynthesis; Glycerolipid metabolism; Glycerophospholipid metabolism; alpha-Linolenic acid metabolism; Pyruvate metabolism; Chloroalkane and chloroalkene degradation; Aminobenzoate degradation; Glyoxylate and dicarboxylate metabolism; Nitrotoluene degradation; Propanoate metabolism; Styrene degradation; Butanoate metabolism; C5-Branched dibasic acid metabolism; One carbon pool by folate; Methane metabolism; Carbon fixation by Calvin cycle; Other carbon fixation pathways; Thiamine metabolism; Riboflavin metabolism; Vitamin B6 metabolism; Nicotinate and nicotinamide metabolism; Pantothenate and CoA biosynthesis; Biotin metabolism; Lipoic acid metabolism; Folate biosynthesis; Porphyrin metabolism; Terpenoid backbone biosynthesis; Carotenoid biosynthesis; Pinene, camphor and geraniol degradation; Nitrogen metabolism; Sulfur metabolism; Biosynthesis of unsaturated fatty acids
